AGORA2 Salmonella enterica subsp enterica serovar Infantis str SARB27: Tyrosine metabolism
Organism: Salmonella enterica subsp enterica serovar Infantis str SARB27
20 reactions and 36 genes.

reaction | equation | compartment | EC | gene rule | PMID
3, 4-Dihydroxyphenylethyleneglycol:NAD+ Oxidoreductase | 3,4-Dihydroxymandelaldehyde + H+ + NADH ⇌ 3,4-Dihydroxyphenylethyleneglycol + NAD+ | cytosol | 1.1.1.1 | SEENIN0B_RS13195 or SEENIN0B_RS28060 or WP_000645184.1 or SEENIN0B_RS14130 or SEENIN0B_RS10845 or WP_000864935.1 or WP_000152563.1 or SEENIN0B_RS24140 | -
3-Hydroxyphenylacetate,NADH:oxygen oxidoreductase (3-hydroxylating) | 3-Hydroxyphenylacetate + H+ + NADH + O2 → (3,4-dihydroxyphenyl)acetate + H2O + NAD+ | cytosol | 1.14.13.3 | SEENIN0B_RS11670 | -
3,4-dihydroxyphenylacetate 2,3-dioxygenase | (3,4-dihydroxyphenyl)acetate + O2 → 5-Carboxymethyl-2-hydroxymuconate semialdehyde + H+ | cytosol | 1.13.11.15 | (SEENIN0B_RS11690 or WP_000516978.1) or (WP_000516978.1 or SEENIN0B_RS11690) | -
4 carboxy 2 hydroxymuconate 6 semialdehyde dehydrogenase | 5-Carboxymethyl-2-hydroxymuconate semialdehyde + H2O + NAD+ → 5-Carboxymethyl-2-hydroxymuconate + 2 H+ + NADH | cytosol | 1.1.1.312 | WP_000723524.1 or SEENIN0B_RS11685 | -
5 carboxymethyl 2 hydroxymuconate delta isomerase | 5-Carboxymethyl-2-hydroxymuconate ⇌ 5-Carboxy-2-oxohept-3-enedioate | cytosol | 5.3.3.10 | SEENIN0B_RS11695 | -
5 carboxy 2 oxohept 3 enedioate decarboxylation | 5-Carboxy-2-oxohept-3-enedioate + H+ → 2-Hydroxyhepta-2-4-dienedioate + CO2 | cytosol | 4.1.1.68 | SEENIN0B_RS11680 | -
2-hydroxyhepta-2,4-diene-1,7-dioate isomerase | 2-Hydroxyhepta-2-4-dienedioate ⇌ 2-Oxohept-3-ene-1,7-dioate | cytosol | 4.1.1.68 | WP_000679210.1 or SEENIN0B_RS11680 | -
2-oxo-hept-3-ene-1,7-dioate hydratase | 2-Oxohept-3-ene-1,7-dioate + H2O → 2,4-Dihydroxyhept-2-enedioate | cytosol | 4.2.1.- | SEENIN0B_RS11700 or WP_000884795.1 | -
2,4-dihydroxyhept-2-ene-1,7-dioic acid aldolase | 2,4-Dihydroxyhept-2-enedioate → Pyruvate + Succinic semialdehyde | cytosol | 4.1.2.52 | SEENIN0B_RS11705 | -
Gentisate:oxygen 1,2-oxidoreductase (decyclizing) | 2,5-dihydroxybenzoate + O2 ⇌ H+ + Maleylpyruvate | cytosol | - | SEENIN0B_RS17155 or WP_001289857.1 | -
3-Maleylpyruvate cis-trans-isomerase | Maleylpyruvate ⇌ 3-Fumarylpyruvate | cytosol | - | WP_000969434.1 or WP_000861341.1 | -
Arogenate dehydrogenase (NAD+) | L-Arogenate + NAD+ ⇌ CO2 + NADH + L-tyrosine | cytosol | 1.3.1.43 | 596155.6.2703_10_23.peg | -
2-iminoacetate synthase | S-Adenosyl-L-methionine + NADPH + L-tyrosine ⇌ 5-Deoxyadenosine + H+ + Iminoglycine + L-methionine + NADP+ + p-Cresol | cytosol | - | 596155.6.4265.peg | -
Tyrosine Transaminase | 2-Oxoglutarate + L-tyrosine ⇌ 3-(4-hydroxyphenyl)pyruvate + L-glutamate | cytosol | 2.6.1.1, 2.6.1.5, 2.6.1.57, 2.6.1.9 | 596155.6.1546_21.peg or 596155.6.1588_21.peg or 596155.6.2140_20.peg or 596155.6.2775_21.peg or 596155.6.4363_16.peg or 596155.6.986_21.peg | -
4-Hydroxyphenylpyruvate:oxygen oxidoreductase (decarboxylating) | 2 3-(4-hydroxyphenyl)pyruvate + O2 → 2 4-hydroxyphenylacetate + 2 CO2 | cytosol | - | WP_000815324.1 | -
4-hydroxyphenylacetate,nadh[c]:oxygen oxidoreductase (3-hydroxylating) | 4-hydroxyphenylacetate + H+ + NADH + O2 → (3,4-dihydroxyphenyl)acetate + H2O + NAD+ | cytosol | 1.14.13.3 | SEENIN0B_RS11670 | -
prephenate dehydrogenase | NAD+ + Prephenate → 3-(4-hydroxyphenyl)pyruvate + CO2 + NADH | cytosol | 1.3.1.12 | 596155.6.2703_10_23.peg | -
PrephenateNADP+ oxidoreductase(decarboxylating) | NADP+ + Prephenate → 3-(4-hydroxyphenyl)pyruvate + CO2 + NADPH | cytosol | 1.3.1.13 | SEENIN0B_RS19235 | -
ATP:[protein]-L-tyrosine O-phosphotransferase (receptor-type) | ATP + H+ + Protein tyrosine ⇌ Protein Tyrosine Phosphate + ADP | cytosol | - | WP_001663215.1 or WP_001145324.1 | -
Catechol O-Methyltransferase | S-Adenosyl-L-methionine + Tyramine → N-methyltyraminium + S-Adenosyl-L-homocysteine + H+ | cytosol | 2.1.1.6 | SEENIN0B_RS16435 | -

Genes: 596155.6.4265.peg, SEENIN0B_RS13195, SEENIN0B_RS28060, WP_000645184.1, SEENIN0B_RS14130, SEENIN0B_RS10845, WP_000864935.1, WP_000152563.1, SEENIN0B_RS24140, WP_000815324.1, SEENIN0B_RS11670, WP_000723524.1, SEENIN0B_RS11685, SEENIN0B_RS11680, SEENIN0B_RS11695, SEENIN0B_RS11705, SEENIN0B_RS11690, WP_000516978.1, SEENIN0B_RS17155, WP_001289857.1, WP_000679210.1, 596155.6.2703_10_23.peg, WP_000969434.1, WP_000861341.1, SEENIN0B_RS11700, WP_000884795.1, SEENIN0B_RS19235, WP_001663215.1, WP_001145324.1, SEENIN0B_RS16435, 596155.6.1546_21.peg, 596155.6.1588_21.peg, 596155.6.2140_20.peg, 596155.6.2775_21.peg, 596155.6.4363_16.peg, 596155.6.986_21.peg